One subsystem of AGORA2 Streptococcus agalactiae GB00911, a genome-scale metabolic model of Streptococcus agalactiae GB00911, version 2.01: 12 reactions and 13 genes.

- 2-Deoxy-5-hydroxymethylcytidine-5-diphosphate + ATP <-> 2-Deoxy-5-hydroxymethylcytidine-5-triphosphate + ADP in the cytosol. ATP:2-deoxy-5-hydroxymethylcytidine-5-diphosphate phosphotransferase, encoded by WP_000438312.1.
- dCMP + H2O + H+ -> dUMP + Ammonium in the cytosol. dCMP deaminase irreversible, encoded by SAG0356_RS116815.
- dUMP + H2O -> Deoxyuridine + phosphate in the cytosol. 5-Nucleotidase (dUMP) (EC 3.1.3.5, 3.1.3.89), encoded by SAG0356_RS119995.
- dCTP + 2 H2O -> dUMP + Ammonium + Diphosphate in the cytosol. dCTP aminohydrolase (dUMP-forming), encoded by SAG0356_RS114935 or WP_000526762.1.
- dUTP + H2O -> dUMP + H+ + Diphosphate in the cytosol. DUTP Diphosphatase (EC 3.6.1.-, 3.6.1.23, 3.6.1.9), encoded by (QOR44_RS00815 or SAG0356_RS118370) or (WP_000905327.1 or SAG0356_RS118245).
- H2O + UMP -> phosphate + Uridine in the cytosol. 5-Nucleotidase (UMP) (EC 3.1.3.5), encoded by SAG0356_RS119995.
- phosphate + Uridine <-> alpha-D-Ribose 1-phosphate + uracil in the cytosol. Pyrimidine-Nucleoside Phosphorylase (Uracil) (EC 2.4.2.2, 2.4.2.3), encoded by SAG0356_RS116595 or udp or SAG0356_RS117730.
- dCMP + H2O -> Deoxycytidine + phosphate in the cytosol. 5-Nucleotidase (dCMP) (EC 3.1.3.5, 3.1.3.89), encoded by SAG0356_RS119995.
- Deoxycytidine + H2O + H+ -> Deoxyuridine + Ammonium in the cytosol. Deoxycytidine Deaminase (EC 3.5.4.5), encoded by (WP_000526762.1 or SAG0356_RS114935) or SAG0356_RS110975.
- CMP + H2O -> Cytidine + phosphate in the cytosol. 5-Nucleotidase (CMP) (EC 3.1.3.5, 3.1.3.91), encoded by SAG0356_RS119995.
- Cytidine + H2O + H+ -> Ammonium + Uridine in the cytosol. Cytidine Deaminase (EC 3.5.4.5), encoded by (WP_000526762.1 or SAG0356_RS114935) or SAG0356_RS110975.
- dTMP + H2O -> phosphate + Thymidine in the cytosol. 5-Nucleotidase (dTMP) (EC 3.1.3.35, 3.1.3.5, 3.1.3.89), encoded by SAG0356_RS119995.

Genes: WP_000438312.1, WP_000526762.1, SAG0356_RS114935, SAG0356_RS110975, SAG0356_RS116815, QOR44_RS00815, SAG0356_RS118370, WP_000905327.1, SAG0356_RS118245, SAG0356_RS119995, SAG0356_RS116595, udp, SAG0356_RS117730

Subsystem: Pyrimidine catabolism